GPB:bin_000082 (msysbio/microbetag): Alternate Carbon Metabolism
Organism: an organism or community that the file does not name
57 reactions and 33 genes.
The model file names no subsystems; reactions are grouped by the subsystem or pathway that their identifiers have in BiGG, VMH, KEGG or MetaCyc, so a group may be only a fragment of its pathway.

reaction | equation | compartment | EC | gene rule | PMID
13PPDH2: 1,3-propanediol dehydrogenase | 3-Hydroxypropanal + H+ + NADPH ⇌ 1,3-Propanediol + NADP+ | cytosol | - | GPB_bin_000082_GPB_bin_000082_contig_000001_2053 | -
ACM6PH: N-acetylmuramate 6-phosphate hydrolase | N-acetylmuramate 6-phosphate + H2O → N-Acetyl-D-glucosamine 6-phosphate + D-Lactate | cytosol | 4.2.1.126 | - | -
AGDC: N-acetylglucosamine-6-phosphate deacetylase | N-Acetyl-D-glucosamine 6-phosphate + H2O → Acetate + D-Glucosamine 6-phosphate | cytosol | 3.5.1.25 | GPB_bin_000082_GPB_bin_000082_contig_000001_991 | -
G6PDA: Glucosamine-6-phosphate deaminase | D-Glucosamine 6-phosphate + H2O → D-Fructose 6-phosphate + Ammonium | cytosol | 3.5.99.6 | GPB_bin_000082_GPB_bin_000082_contig_000001_1908 | -
F6PP: D-fructose 6-phosphate phosphatase | D-Fructose 6-phosphate + H2O → D-Fructose + Phosphate | cytosol | - | GPB_bin_000082_GPB_bin_000082_contig_000001_789 | -
XYLI2: Xylose isomerase | D-Glucose ⇌ D-Fructose | cytosol | 5.3.1.5 | GPB_bin_000082_GPB_bin_000082_contig_000001_1289 | -
MAN6PI: Mannose-6-phosphate isomerase | D-Mannose 6-phosphate ⇌ D-Fructose 6-phosphate | cytosol | 5.3.1.8 | GPB_bin_000082_GPB_bin_000082_contig_000001_954 | -
AMANAPEr: N-acetylmannosamine 6-phosphate epimerase | N-Acetyl-D-mannosamine 6-phosphate ⇌ N-Acetyl-D-glucosamine 6-phosphate | cytosol | 5.1.3.9 | - | -
ALCD19: Alcohol dehydrogenase (glycerol) | D-Glyceraldehyde + H+ + NADH ⇌ Glycerol + NAD+ | cytosol | 1.1.1.21, 1.1.1.72 | GPB_bin_000082_GPB_bin_000082_contig_000001_1768 or GPB_bin_000082_GPB_bin_000082_contig_000001_2542 or GPB_bin_000082_GPB_bin_000082_contig_000001_2553 | -
ALCD4: Alcohol dehydrogenase (butanol) | Butanol + NAD+ ⇌ Butanal + H+ + NADH | cytosol | 1.1.1.- | - | -
ALDD4: Aldehyde dehydrogenase (butanal, NAD) | Butanal + H2O + NAD+ → Butyrate (n-C4:0) + 2 H+ + NADH | cytosol | - | - | -
BUTCT: Acetyl-CoA:butyrate-CoA transferase | Acetyl-CoA + Butyrate (n-C4:0) → Acetate + Butanoyl-CoA | cytosol | 2.8.3.8 | - | -
ALDD3y: Aldehyde dehydrogenase (propanal, NADP) | H2O + NADP+ + Propanal → 2 H+ + NADPH + Propionate (n-C3:0) | cytosol | - | GPB_bin_000082_GPB_bin_000082_contig_000001_2053 | -
PPAKr: Propionate kinase | ADP + Propanoyl phosphate ⇌ ATP + Propionate (n-C3:0) | cytosol | 2.7.2.15 | GPB_bin_000082_GPB_bin_000082_contig_000001_244 | -
DKGLCNR1: 2,5-diketo-D-gluconate reductase | 2,5-diketo-D-gluconate + H+ + NADPH → 2-Dehydro-L-gulonate + NADP+ | cytosol | - | GPB_bin_000082_GPB_bin_000082_contig_000001_233 | -
2DGULRy: 2-dehydro-L-gulonate reductase (NADPH) | 2-Dehydro-L-gulonate + H+ + NADPH → L-Idonate + NADP+ | cytosol | - | - | -
IDOND: L-idonate 5-dehydrogenase | 5-Dehydro-D-gluconate + H+ + NADH ⇌ L-Idonate + NAD+ | cytosol | 1.1.1.264, 1.1.1.366 | - | -
DRPA: Deoxyribose-phosphate aldolase | 2-Deoxy-D-ribose 5-phosphate → Acetaldehyde + Glyceraldehyde 3-phosphate | cytosol | 4.1.2.4 | - | -
ALDD2y: Aldehyde dehydrogenase (acetaldehyde, NADP) | Acetaldehyde + H2O + NADP+ → Acetate + 2 H+ + NADPH | cytosol | 1.2.1.-, 1.2.1.4, 1.2.1.5 | GPB_bin_000082_GPB_bin_000082_contig_000001_2053 | -
TGBPA: Tagatose-bisphosphate aldolase | D-Tagatose 1,6-biphosphate ⇌ Dihydroxyacetone phosphate + Glyceraldehyde 3-phosphate | cytosol | 4.1.2.40 | - | -
G3PD2: Glycerol-3-phosphate dehydrogenase (NADP) | Glycerol 3-phosphate + NADP+ ⇌ Dihydroxyacetone phosphate + H+ + NADPH | cytosol | 1.1.1.94 | GPB_bin_000082_GPB_bin_000082_contig_000001_1207 | -
FRUK: Fructose-1-phosphate kinase | ATP + D-Fructose 1-phosphate → ADP + D-Fructose 1,6-bisphosphate + H+ | cytosol | 2.7.1.56 | GPB_bin_000082_GPB_bin_000082_contig_000001_289 | -
G3PT: Glycerol-3-phosphatase | Glycerol 3-phosphate + H2O → Glycerol + Phosphate | cytosol | 3.1.3.2, 3.1.3.21 | GPB_bin_000082_GPB_bin_000082_contig_000001_789 | -
HPYRI: Hydroxypyruvate isomerase | Hydroxypyruvate ⇌ 2-Hydroxy-3-oxopropanoate | cytosol | 5.3.1.22 | - | -
TRSARr: Tartronate semialdehyde reductase | 2-Hydroxy-3-oxopropanoate + H+ + NADH ⇌ (R)-Glycerate + NAD+ | cytosol | 1.1.1.60 | - | -
HPYRRx: Hydroxypyruvate reductase (NADH) | H+ + Hydroxypyruvate + NADH → (R)-Glycerate + NAD+ | cytosol | 1.1.1.26, 1.1.1.29, 1.1.1.81 | GPB_bin_000082_GPB_bin_000082_contig_000001_970 | -
INOSTO: Myo-Inositol:oxygen oxidoreductase | Myo-Inositol + O2 ⇌ D-Glucuronate + H2O + H+ | cytosol | 1.13.99.1 | - | -
LACZ: B-galactosidase | H2O + Lactose → D-Galactose + D-Glucose | cytosol | 3.2.1.108, 3.2.1.23 | GPB_bin_000082_GPB_bin_000082_contig_000001_1246 | -
GALKr: Galactokinase | ATP + D-Galactose ⇌ ADP + Alpha-D-Galactose 1-phosphate + H+ | cytosol | 2.7.1.6 | GPB_bin_000082_GPB_bin_000082_contig_000001_457 | -
UGLT: UDPglucose--hexose-1-phosphate uridylyltransferase | Alpha-D-Galactose 1-phosphate + UDPglucose ⇌ D-Glucose 1-phosphate + UDPgalactose | cytosol | 2.7.7.12 | - | -
MLTP1: Maltodextrin phosphorylase (maltopentaose) | Maltopentaose + Phosphate ⇌ D-Glucose 1-phosphate + Maltotetraose | cytosol | 2.4.1.1 | GPB_bin_000082_GPB_bin_000082_contig_000001_1545 | -
MLTP2: Maltodextrin phosphorylase (maltohexaose) | Maltohexaose + Phosphate ⇌ D-Glucose 1-phosphate + Maltopentaose | cytosol | 2.4.1.1 | GPB_bin_000082_GPB_bin_000082_contig_000001_1545 | -
MLTP3: Maltodextrin phosphorylase (maltoheptaose) | Maltoheptaose + Phosphate ⇌ D-Glucose 1-phosphate + Maltohexaose | cytosol | 2.4.1.1 | GPB_bin_000082_GPB_bin_000082_contig_000001_1545 | -
PGMT: Phosphoglucomutase | D-Glucose 1-phosphate ⇌ D-Glucose 6-phosphate | cytosol | 5.4.2.2, 5.4.2.5, 5.4.2.8 | GPB_bin_000082_GPB_bin_000082_contig_000001_1469 or GPB_bin_000082_GPB_bin_000082_contig_000001_2266 | -
AMALT4: Amylomaltase (maltohexaose) | Maltose + Maltohexaose → D-Glucose + Maltoheptaose | cytosol | 2.4.1.25 | GPB_bin_000082_GPB_bin_000082_contig_000001_1316 | -
AMALT3: Amylomaltase (maltopentaose) | Maltose + Maltopentaose → D-Glucose + Maltohexaose | cytosol | 2.4.1.25 | GPB_bin_000082_GPB_bin_000082_contig_000001_1316 | -
AMALT2: Amylomaltase (maltotetraose) | Maltose + Maltotetraose → D-Glucose + Maltopentaose | cytosol | 2.4.1.25 | GPB_bin_000082_GPB_bin_000082_contig_000001_1316 | -
MLTG2: Maltodextrin glucosidase (maltotetraose) | H2O + Maltotetraose → D-Glucose + Maltotriose | cytosol | - | - | -
AMALT1: Amylomaltase (maltotriose) | Maltose + Maltotriose → D-Glucose + Maltotetraose | cytosol | 2.4.1.25 | GPB_bin_000082_GPB_bin_000082_contig_000001_1316 | -
MLTG1: Maltodextrin glucosidase (maltotriose) | H2O + Maltotriose → D-Glucose + Maltose | cytosol | 3.2.1.20 | - | -
UDPG4E: UDPglucose 4-epimerase | UDPglucose ⇌ UDPgalactose | cytosol | 5.1.3.2 | GPB_bin_000082_GPB_bin_000082_contig_000001_1953 or GPB_bin_000082_GPB_bin_000082_contig_000001_2551 | -
LCARS: Lacaldehyde reductase (S-propane-1,2-diol forming) | H+ + L-Lactaldehyde + NADH ⇌ (S)-Propane-1,2-diol + NAD+ | cytosol | 1.1.1.77 | GPB_bin_000082_GPB_bin_000082_contig_000001_1607 | -
MMCD: Methylmalonyl-CoA decarboxylase | H+ + (S)-Methylmalonyl-CoA → CO2 + Propanoyl-CoA | cytosol | 4.1.1.41, 4.1.1.9 | - | -
PTA2: Phosphate acetyltransferase | Phosphate + Propanoyl-CoA → CoA + Propanoyl phosphate | cytosol | 2.3.1.222, 2.3.1.8 | GPB_bin_000082_GPB_bin_000082_contig_000001_274 | -
OBTFL: 2-Oxobutanoate formate lyase | 2-Oxobutanoate + CoA → Formate + Propanoyl-CoA | cytosol | 2.3.1.54 | GPB_bin_000082_GPB_bin_000082_contig_000001_2588 or GPB_bin_000082_GPB_bin_000082_contig_000001_2589 or (GPB_bin_000082_GPB_bin_000082_contig_000001_2588 and GPB_bin_000082_GPB_bin_000082_contig_000001_2589) | -
PFK_2: Phosphofructokinase | ATP + D-Tagatose 6-phosphate → ADP + H+ + D-Tagatose 1,6-biphosphate | cytosol | 2.7.1.11, 2.7.1.144, 2.7.1.56 | GPB_bin_000082_GPB_bin_000082_contig_000001_1081 | -
PGLYCP: Phosphoglycolate phosphatase | 2-Phosphoglycolate + H2O → Glycolate + Phosphate | cytosol | 3.1.3.18 | GPB_bin_000082_GPB_bin_000082_contig_000001_1675 or GPB_bin_000082_GPB_bin_000082_contig_000001_1882 | -
PMANM: Phosphomannomutase | D-Mannose 1-phosphate ⇌ D-Mannose 6-phosphate | cytosol | 5.4.2.8 | GPB_bin_000082_GPB_bin_000082_contig_000001_1355 | -
MN6PP: Mannose 6-phosphate phosphatase | H2O + D-Mannose 6-phosphate → D-Mannose + Phosphate | cytosol | - | GPB_bin_000082_GPB_bin_000082_contig_000001_789 | -
HEX4: Hexokinase (D-mannose:ATP) | ATP + D-Mannose → ADP + H+ + D-Mannose 6-phosphate | cytosol | 2.7.1.1, 2.7.1.7 | - | -
TREP | Phosphate + Trehalose → D-Glucose 1-phosphate + D-Glucose | cytosol | - | - | -
XYLI1: Xylose isomerase | D-Xylose ⇌ D-Xylulose | cytosol | 5.3.1.5 | GPB_bin_000082_GPB_bin_000082_contig_000001_1289 | -
XYLK: Xylulokinase | ATP + D-Xylulose → ADP + H+ + D-Xylulose 5-phosphate | cytosol | 2.7.1.17 | GPB_bin_000082_GPB_bin_000082_contig_000001_1288 | -
PACCOAL: Phenylacetate-CoA ligase | ATP + CoA + Phenylacetic acid → AMP + Phenylacetyl-CoA + Diphosphate | cytosol | 6.2.1.30 | GPB_bin_000082_GPB_bin_000082_contig_000001_1350 or GPB_bin_000082_GPB_bin_000082_contig_000001_961 | -
PACOAT: Phenylacetyl-CoA thioesterase | H2O + Phenylacetyl-CoA → CoA + H+ + Phenylacetic acid | cytosol | - | - | -
R5PP: Ribose 5-phosphate phosphatase | H2O + Alpha-D-Ribose 5-phosphate → Phosphate + D-Ribose | cytosol | - | GPB_bin_000082_GPB_bin_000082_contig_000001_789 | -
RBK: Ribokinase | ATP + D-Ribose → ADP + H+ + Alpha-D-Ribose 5-phosphate | cytosol | 2.7.1.15 | - | -

Genes: GPB_bin_000082_GPB_bin_000082_contig_000001_2053, GPB_bin_000082_GPB_bin_000082_contig_000001_991, GPB_bin_000082_GPB_bin_000082_contig_000001_1768, GPB_bin_000082_GPB_bin_000082_contig_000001_2542, GPB_bin_000082_GPB_bin_000082_contig_000001_2553, GPB_bin_000082_GPB_bin_000082_contig_000001_1316, GPB_bin_000082_GPB_bin_000082_contig_000001_233, GPB_bin_000082_GPB_bin_000082_contig_000001_789, GPB_bin_000082_GPB_bin_000082_contig_000001_289, GPB_bin_000082_GPB_bin_000082_contig_000001_1207, GPB_bin_000082_GPB_bin_000082_contig_000001_1908, GPB_bin_000082_GPB_bin_000082_contig_000001_457, GPB_bin_000082_GPB_bin_000082_contig_000001_970, GPB_bin_000082_GPB_bin_000082_contig_000001_1246, GPB_bin_000082_GPB_bin_000082_contig_000001_1607, GPB_bin_000082_GPB_bin_000082_contig_000001_954, GPB_bin_000082_GPB_bin_000082_contig_000001_1545, GPB_bin_000082_GPB_bin_000082_contig_000001_2588, GPB_bin_000082_GPB_bin_000082_contig_000001_2589, GPB_bin_000082_GPB_bin_000082_contig_000001_1350, GPB_bin_000082_GPB_bin_000082_contig_000001_961, GPB_bin_000082_GPB_bin_000082_contig_000001_1081, GPB_bin_000082_GPB_bin_000082_contig_000001_1675, GPB_bin_000082_GPB_bin_000082_contig_000001_1882, GPB_bin_000082_GPB_bin_000082_contig_000001_1469, GPB_bin_000082_GPB_bin_000082_contig_000001_2266, GPB_bin_000082_GPB_bin_000082_contig_000001_1355, GPB_bin_000082_GPB_bin_000082_contig_000001_244, GPB_bin_000082_GPB_bin_000082_contig_000001_274, GPB_bin_000082_GPB_bin_000082_contig_000001_1953, GPB_bin_000082_GPB_bin_000082_contig_000001_2551, GPB_bin_000082_GPB_bin_000082_contig_000001_1289, GPB_bin_000082_GPB_bin_000082_contig_000001_1288